Generated from BioCyc Pathway/Genome Database (SystemsBioinformatics/pub-data): taurine biosynthesis I
Organism: Pseudomonas putida KT2440
5 reactions and 1 gene.

1. L-Cysteine:oxygen oxidoreductase (CYSTEINE-DIOXYGENASE-RXN), EC 1.13.11.20
   L-cysteine + oxygen → 3-sulfinoalanine + H+  (CCO-CYTOSOL)
   Genes: PP_3216
   Note: BIOCYC: CYSTEINE-DIOXYGENASE-RXN

2. rxn01758 (RXN-18356)
   3-sulfinoalanine + NAD+ + H2O → L-cysteate + NADH + H+  (CCO-CYTOSOL)
   Note: BIOCYC: RXN-18356

3. 3-Sulfoalanine carboxy-lyase (CYSTAUR-RXN), EC 4.1.1.29
   L-cysteate + H+ → taurine + CO2  (CCO-CYTOSOL)
   Note: BIOCYC: CYSTAUR-RXN

4. 3-Sulfino-L-alanine carboxy-lyase (SULFINOALANINE-DECARBOXYLASE-RXN), EC 4.1.1.29
   3-sulfinoalanine + H+ → hypotaurine + CO2  (CCO-CYTOSOL)
   Note: BIOCYC: SULFINOALANINE-DECARBOXYLASE-RXN

5. hypotaurine:NAD+ oxidoreductase (HYPOTAURINE-DEHYDROGENASE-RXN), EC 1.8.1.3
   hypotaurine + NAD+ + H2O → taurine + NADH + H+  (CCO-CYTOSOL)
   Note: BIOCYC: HYPOTAURINE-DEHYDROGENASE-RXN